AGORA 1.03 Escherichia sp. 3_2_53FAA: Ubiquinone and other terpenoid-quinone biosynthesis
Organism: Escherichia sp. 3_2_53FAA
15 reactions and 15 genes.

reaction | equation | compartment | EC | gene rule | PMID
2OMMBOX: oxidoreductase | 2-Octaprenyl-3-methyl-6-methoxy-1,4-benzoquinone + Nicotinamide adenine dinucleotide phosphate - reduced + O2 → Water + Nicotinamide adenine dinucleotide phosphate + 2-Octaprenyl-3-methyl-5-hydroxy-6-methoxy-1,4-benzoquinone | cytosol | - | 469598.5.peg.1609 or 469598.5.peg.345 | -
2OMPHH: 2-octaprenyl-6-methoxyphenol hydroxylase | 2-Octaprenyl-6-methoxyphenol + O2 → 2-Octaprenyl-6-methoxy-1,4-benzoquinone + Water | cytosol | - | 469598.5.peg.1608 | -
AMMQT8r: S-adenosylmethione:2-demthylmenaquinone methyltransferase (menaquinone 8) | 2-Demethylmenaquinone 8 + S-Adenosyl-L-methionine ⇌ S-Adenosyl-L-homocysteine + proton + Menaquinone 8 | cytosol | - | 469598.5.peg.4813 | -
PHYQS: 2-heptaprenyl-1,4-naphthoquinone methyltransferase (EC 2.1.1.163) | S-Adenosyl-L-methionine + Demethylphylloquinone ⇌ S-Adenosyl-L-homocysteine + proton + phylloquinone | cytosol | - | 469598.5.peg.4813 or 469598.5.peg.4813 | -
CHRPL: Chorismate pyruvate lyase | chorismate → 4-hydroxybenzoate + pyruvate | cytosol | 4.1.3.40 | 469598.5.peg.3323 | -
HBZOPT: Hydroxybenzoate octaprenyltransferase | 4-hydroxybenzoate + all-trans-Octaprenyl diphosphate → 3-Octaprenyl-4-hydroxybenzoate + Diphosphate | cytosol | 2.5.1.39 | 469598.5.peg.3324 | -
OPHBDC: Octaprenyl-hydroxybenzoate decarboxylase | 3-Octaprenyl-4-hydroxybenzoate + proton → 2-Octaprenylphenol + carbon dioxide | cytosol | 4.1.1.98 | 469598.5.peg.2906 or 469598.5.peg.4821 | -
NOPHMO: R04987 | 2-Octaprenylphenol + proton + Nicotinamide adenine dinucleotide phosphate - reduced + O2 → 2-Octaprenyl-6-hydroxyphenol + Water + Nicotinamide adenine dinucleotide phosphate | cytosol | - | 469598.5.peg.4815 | -
ICHORS: isochorismate synthase | chorismate ⇌ Isochorismate | cytosol | 5.4.4.2 | 469598.5.peg.2861 | -
SEPHCHS: 2-succinyl-5-enolpyruvyl-6-hydroxy-3-cyclohexene-1-carboxylic-acid synthase | 2-Oxoglutarate + proton + Isochorismate → 2-Succinyl-5-enolpyruvyl-6-hydroxy-3-cyclohexene-1-carboxylate + carbon dioxide | cytosol | - | 469598.5.peg.2860 | -
SUCBZS: O-succinylbenzoate-CoA synthase | 2-Succinyl-6-hydroxy-2,4-cyclohexadiene-1-carboxylate → Water + o-Succinylbenzoate | cytosol | 4.2.1.113 | 469598.5.peg.2857 | -
SUCBZL: o-succinylbenzoate-CoA ligase | ATP + Coenzyme A + o-Succinylbenzoate → AMP + Diphosphate + O-Succinylbenzoyl-CoA | cytosol | 6.2.1.26 | 469598.5.peg.2856 | -
NPHS: naphthoate synthase | O-Succinylbenzoyl-CoA → Coenzyme A + 1,4-Dihydroxy-2-naphthoate | cytosol | 4.1.3.36 | 469598.5.peg.2858 | -
DHNAOPT: 1,4-dihydroxy-2-naphthoate octaprenyltransferase (EC 2.5.1.74) | 1,4-Dihydroxy-2-naphthoate + Phytyl diphosphate ⇌ carbon dioxide + Demethylphylloquinone + proton + Diphosphate | cytosol | - | 469598.5.peg.4674 | -
DHNAOT4: 1,4-dihydroxy-2-naphthoate octaprenyltransferase | 1,4-Dihydroxy-2-naphthoate + proton + all-trans-Octaprenyl diphosphate → 2-Demethylmenaquinol 8 + carbon dioxide + Diphosphate | cytosol | 2.5.1.74 | 469598.5.peg.4674 | -